KBase model GCF_000019745.1: Exchange and demand reactions
Organism: Polynucleobacter necessarius STIR1
37 reactions.

Boundary reactions, extracellular space, leaves the system: CO2; Phenylpropanoate; Salicin; Sorbitol; Dulcose; L-Isoleucine; D-Mannose; D-Mannitol; Sucrose; Maltose; Ursin; L-Leucine; L-Valine; Cbl; GLUM; PPi; TRHL; N-Acetyl-D-glucosamine; D-Fructose.
Boundary reactions, extracellular space, both ways: Fe2+; Co2+; Mg; Zn2+; Mn2+; Cl-; fe3; D-Glucose; NH3; Phosphate; Ca2+; K+; O2; H+; H2O; Cu2+; Sulfate.
Boundary reactions, cytosol, leaves the system: Biomass.